Pathway: Biosynthesis of various plant secondary metabolites - Klebsiella pneumoniae CG43
KEGG pathway kpi00999
Organism: Klebsiella pneumoniae CG43 (Prokaryotes > Bacteria > Enterobacteria > Klebsiella)
Projected from a reference pathway through KEGG orthologs, so not all of it need apply to this organism.
Class: Metabolism > Biosynthesis of other secondary metabolites

Reactions:
- L-Methionine => S-Adenosyl-L-methionine. Orthophosphate + Diphosphate + S-Adenosyl-L-methionine <=> ATP + L-Methionine + H2O (R00177, EC 2.5.1.6). Catalysed by S-adenosylmethionine synthetase: D364_17380.
- cis-beta-D-Glucosyl-2-hydroxycinnamate => cis-2-Hydroxycinnamate. cis-beta-D-Glucosyl-2-hydroxycinnamate + H2O <=> cis-2-Hydroxycinnamate + D-Glucose (R04998, EC 3.2.1.21). Catalysed by beta-glucosidase: D364_13090.
- 3-Dehydroshikimate => 3,5-Dehydroshikimate. 3-Dehydroshikimate + NADP+ <=> 3,5-Dehydroshikimate + NADPH + H+ (R12885, EC 1.1.1.25). Catalysed by shikimate dehydrogenase: D364_18845, D364_22415.
